Inositol phosphate metabolism in Streptococcus agalactiae MRI Z1 022
Subsystem of AGORA2 Streptococcus agalactiae MRI Z1 022, a genome-scale metabolic model of Streptococcus agalactiae MRI Z1 022, version 2.01. It holds 6 reactions and 8 genes.

1. ATP:1D-Myo-Inositol-1, 3, 4, 6-Tetrakisphosphate 5-Phosphotransferase, EC 2.7.1.140
   ATP + myo-inositol 1,3,4,6-tetrakisphosphate(8-) -> ADP + proton + myo-inositol 1,3,4,5,6-pentakisphosphate(10-)  (cytosol)
   Genes: SAG0140_RS117120 or WP_003050760.1 or SAG0140_RS121035 or SAG0140_RS121065 or WP_000604238.1

2. myo-Inositol-hexakisphosphate 6-phosphohydrolase
   Water + myo-inositol hexakisphosphate(12-) <-> myo-inositol 1,3,4,5,6-pentakisphosphate(10-) + hydrogenphosphate  (cytosol)
   Genes: SAG0140_RS120220

3. Myo-Inositol 1-Phosphatase, EC 3.1.3.25
   Water + 1D-myo-inositol 1-phosphate(2-) -> myo-inositol + hydrogenphosphate  (cytosol)
   Genes: SAG0140_RS121205

4. Myo-Inositol 3-Phosphatase, EC 3.1.3.25
   Water + 1D-myo-inositol 3-phosphate(2-) -> myo-inositol + hydrogenphosphate  (cytosol)
   Genes: SAG0140_RS121205

5. Myo-Inositol 4-Phosphatase, EC 3.1.3.25
   Water + 1D-myo-inositol 4-phosphate(2-) -> myo-inositol + hydrogenphosphate  (cytosol)
   Genes: SAG0140_RS121205

6. ATP:1-phosphatidyl-1D-myo-inositol-4-phosphate 5-phosphotransferase
   ATP + 1-phosphatidyl-1D-myo-inositol 4-phosphate(3-) <-> ADP + proton + phosphatidylinositol 4,5-bisphosphate  (cytosol)
   Genes: QOR44_RS03075 [WP_001127193.1]